Path2Models BMID000000141614: Ether lipid metabolism
Organism: Acetobacter pasteurianus IFO 3283-22
2 reactions and 1 gene.
The model assigns no subsystems; reactions are grouped by the KEGG pathway of their KEGG reaction, so a group may be only a fragment of its pathway. Arrows are two-way because the pipeline did not curate directions.

1. Plasmenylethanolamine ethanolamine phosphohydrolase, EC 3.1.4.3
   H(+) + phosphoethanolamine + 1-O-(alk-1-enyl)-2-O-acylglycerol <=> 1-(alk-1-enyl)-2-acyl-sn-glycero-3-phosphoethanolamine + H2O  (intracellular)
   Genes: APA22_15180

2. R07384, EC 2.7.8.1
   H(+) + 1-(alk-1-enyl)-2-acyl-sn-glycero-3-phosphoethanolamine + CMP <=> 1-O-(alk-1-enyl)-2-O-acylglycerol + CDP-ethanolamine(1-)  (intracellular)
   Genes: APA22_15180